Lactobacillus taiwanensis strain 103j (Tjmoutinho/Lactobacillus): Ubiquinone and other terpenoid-quinone biosynthesis
Organism: Lactobacillus taiwanensis
7 reactions and 2 genes.
The model file names no subsystems; reactions are grouped by the subsystem or pathway that their identifiers have in BiGG, VMH, KEGG or MetaCyc, so a group may be only a fragment of its pathway.

1. L-Tyrosine:2-oxoglutarate aminotransferase (rxn00527_c), EC 2.6.1.1, 2.6.1.5, 2.6.1.57
   2-Oxoglutarate + L-Tyrosine <-> L-Glutamate + p-hydroxyphenylpyruvate  (cytosol)
   Genes: 508451_._27_._peg_._1565 or 508451_._27_._peg_._1566

2. S-adenosyl-L-methionine:3-(all-trans-octaprenyl)benzene-1,2-diol 2-O-methyltransferase (rxn03395_c), EC 2.1.1.222
   S-Adenosyl-L-methionine + 2-Octaprenyl-6-hydroxyphenol -> S-Adenosyl-homocysteine + H+ + 2-Octaprenyl-6-methoxyphenol  (cytosol)

3. rxn03397_c, EC 2.1.1.201
   S-Adenosyl-L-methionine + 2-Octaprenyl-6-methoxy-1,4-benzoquinone -> S-Adenosyl-homocysteine + H+ + 2-Octaprenyl-3-methyl-6-methoxy-1,4-benzoquinone  (cytosol)

4. 2-Octaprenyl-3-methyl-6-methoxy-1,4-benzoquinone ,NADPH2:oxygen oxidoreductase (rxn04139_c), EC 1.14.13.-
   NADPH + O2 + H+ + 2-Octaprenyl-3-methyl-6-methoxy-1,4-benzoquinone -> H2O + NADP + 2-Octaprenyl-3-methyl-5-hydroxy-6-methoxy-1,4-benzoquinone  (cytosol)

5. 3-demethylubiquinone-9 3-o-methyltransferase (rxn11946_c), EC 2.1.1.64
   S-Adenosyl-L-methionine + 2-Octaprenyl-3-methyl-5-hydroxy-6-methoxy-1,4-benzoquinone -> S-Adenosyl-homocysteine + H+ + Ubiquinone-8  (cytosol)

6. all-trans-octaprenyl-diphosphate:4-hydroxybenzoate 3-octaprenyltransferase (rxn03893_c), EC 2.5.1.-, 2.5.1.39
   4-Hydroxybenzoate + Farnesylfarnesylgeraniol -> PPi + H+ + 3-Octaprenyl-4-hydroxybenzoate  (cytosol)

7. 3-octaprenyl-4-hydroxybenzoate carboxy-lyase (rxn03393_c), EC 4.1.1.-
   H+ + 3-Octaprenyl-4-hydroxybenzoate -> CO2 + 2-Octaprenylphenol  (cytosol)